A KEGG organism pathway
Organism: Methylomonas koyamae (Prokaryotes > Bacteria > other Gammaproteobacteria > Methylomonas)
Genes are placed on KEGG's reference pathway by orthology. The organism may not use every step.

[Reaction sequence 1]
1) Nitrate => Nitrite. Nitrite + Acceptor + H2O <=> Nitrate + Reduced acceptor (R00798, EC 1.7.99.-). Catalysed by assimilatory nitrate reductase catalytic subunit: MKLM6_2172.
2) Nitrite => Ammonia. Ammonia + 3 NAD+ + 2 H2O <=> Nitrite + 3 NADH + 3 H+ (R00787, EC 1.7.1.15, 1.7.1.4). Catalysed by nitrite reductase (NADH) large subunit: MKLM6_2083; nitrite reductase (NADH) small subunit: MKLM6_2084; nitrite reductase [NAD(P)H] large subunit: MKLM6_2173. Alternatively: Ammonia + 3 NADP+ + 2 H2O <=> Nitrite + 3 NADPH + 3 H+ (R00789, EC 1.7.1.4). Catalysed by nitrite reductase [NAD(P)H] large subunit: MKLM6_2173.

[Further reactions]
- Nitrogen => Ammonia. 16 ATP + Nitrogen + 8 Reduced ferredoxin + 8 H+ + 16 H2O <=> 16 Orthophosphate + 16 ADP + 8 Oxidized ferredoxin + 2 Ammonia + Hydrogen (R05185, EC 1.18.6.1). Catalysed by nitrogenase molybdenum-iron protein alpha chain: MKLM6_3425; nitrogenase iron protein NifH: MKLM6_3424; nitrogenase molybdenum-iron protein beta chain: MKLM6_3426.
- Ammonia => Hydroxylamine. Ammonia + Oxygen + Ubiquinol <=> Hydroxylamine + H2O + Ubiquinone (R00148, EC 1.14.99.39). Catalysed by methane/ammonia monooxygenase subunit B: MKLM6_3759, MKLM6_3996; methane/ammonia monooxygenase subunit C: MKLM6_3760, MKLM6_3998.
- Nitric oxide => Nitrous oxide. 2 Nitric oxide + 2 Ferrocytochrome c + 2 H+ <=> Nitrous oxide + 2 Ferricytochrome c + H2O (R00294, EC 1.7.2.5). Catalysed by nitric oxide reductase subunit B: MKLM6_2584, MKLM6_2808.

The pathway described above: Nitrogen cycle - Methylomonas koyamae
KEGG pathway mko01310
Class: Pathway map

[Modules complete in this genome]
- Nitrogen fixation, nitrogen => ammonia (M00175)
